Cardiolipin Biosynthesis CL(20:4(5Z,8Z,11Z,14Z)/20:5(5Z,8Z,11Z,14Z,17Z)/16:0/18:4(6Z,9Z,12Z,15Z)) (SMP0251906)

Organism: Homo sapiens
Category: Metabolite Pathway / Metabolic

Summary:
Cardiolipin (CL) is an important component of the inner mitochondrial membrane where it constitutes about 20% of the total lipid composition. It is essential for the optimal function of numerous enzymes that are involved in mitochondrial energy metabolism (Wikipedia). Cardiolipin biosynthesis occurs mainly in the mitochondria, but there also exists an alternative synthesis route for CDP-diacylglycerol that takes place in the endoplasmic reticulum. This second route may supplement this pathway. All membrane-localized enzymes are coloured dark green in the image. First, dihydroxyacetone phosphate (or glycerone phosphate) from glycolysis is used by the cytosolic enzyme glycerol-3-phosphate dehydrogenase [NAD(+)] to synthesize sn-glycerol 3-phosphate. Second, the mitochondrial outer membrane enzyme glycerol-3-phosphate acyltransferase esterifies an acyl-group to the sn-1 position of sn-glycerol 3-phosphate to form 1-acyl-sn-glycerol 3-phosphate (lysophosphatidic acid or LPA). Third, the enzyme 1-acyl-sn-glycerol-3-phosphate acyltransferase converts LPA into phosphatidic acid (PA or 1,2-diacyl-sn-glycerol 3-phosphate) by esterifying an acyl-group to the sn-2 position of the glycerol backbone. PA is then transferred to the inner mitochondrial membrane to continue cardiolipin synthesis. Fourth, magnesium-dependent phosphatidate cytidylyltransferase catalyzes the conversion of PA into CDP-diacylglycerol. Fifth, CDP-diacylglycerol--glycerol-3-phosphate 3-phosphatidyltransferase synthesizes phosphatidylglycerophosphate (PGP). Sixth, phosphatidylglycerophosphatase and protein-tyrosine phosphatase dephosphorylates PGP to form phosphatidylglycerol (PG). Last, cardiolipin synthase catalyzes the synthesis of cardiolipin by transferring a phosphatidyl group from a second CDP-diacylglycerol to PG. It requires a divalent metal cation cofactor.

Proteins:
Glycerol-3-phosphate dehydrogenase [NAD(+)], cytoplasmic (GPD1, P21695); 1-Acyl-sn-glycerol-3-phosphate acyltransferase epsilon (AGPAT5, Q9NUQ2); Phosphatidate cytidylyltransferase 2 (CDS2, O95674); CDP-diacylglycerol--glycerol-3-phosphate 3-phosphatidyltransferase, mitochondrial (PGS1, Q32NB8); Phosphatidylglycerophosphatase and protein-tyrosine phosphatase 1 (PTPMT1, Q8WUK0); Cardiolipin synthase (CRLS1, Q9UJA2); Glycerol-3-phosphate acyltransferase

Genes in the diagram:
GPAM

Metabolites:
Arachidonyl-CoA; CDP-DG(20:4(5Z,8Z,11Z,14Z)/20:5(5Z,8Z,11Z,14Z,17Z)); Coenzyme A; Cytidine monophosphate; Cytidine triphosphate; Dihydroxyacetone phosphate; Eicosapentaenoyl-CoA; Glycerol 3-phosphate; Hydrogen Ion; LysoPA(20:4(5Z,8Z,11Z,14Z)/0:0); NAD; NADH; PA(20:4(5Z,8Z,11Z,14Z)/20:5(5Z,8Z,11Z,14Z,17Z)); PG(16:0/16:0); PGP(20:4(5Z,8Z,11Z,14Z)/20:5(5Z,8Z,11Z,14Z,17Z)); Phosphate; Pyrophosphate; Water

Reactions among these elements:
1. Dihydroxyacetone phosphate + NADH => Glycerol 3-phosphate + NAD; enzyme: Glycerol-3-phosphate dehydrogenase [NAD(+)], cytoplasmic (GPD1)
2. CDP-DG(20:4(5Z,8Z,11Z,14Z)/20:5(5Z,8Z,11Z,14Z,17Z)) + Glycerol 3-phosphate => PGP(20:4(5Z,8Z,11Z,14Z)/20:5(5Z,8Z,11Z,14Z,17Z)) + Cytidine monophosphate; enzyme: CDP-diacylglycerol--glycerol-3-phosphate 3-phosphatidyltransferase, mitochondrial
3. Arachidonyl-CoA + Glycerol 3-phosphate => Coenzyme A + LysoPA(20:4(5Z,8Z,11Z,14Z)/0:0); enzyme: Glycerol-3-phosphate acyltransferase (GPAM)
4. LysoPA(20:4(5Z,8Z,11Z,14Z)/0:0) + Eicosapentaenoyl-CoA => Coenzyme A + PA(20:4(5Z,8Z,11Z,14Z)/20:5(5Z,8Z,11Z,14Z,17Z)); enzyme: 1-Acyl-sn-glycerol-3-phosphate acyltransferase epsilon

References:
PMID 16678169, PMID 21173190, PMID 22409430, PMID 18238778, PMID 16460752, PMID 24549054, PMID 7772607, PMID 14702039, PMID 17974005